Exchange and demand reactions in Lacticaseibacillus rhamnosus
Subsystem of Lactobacillus rhamnosus strain Lr108 (Tjmoutinho/Lactobacillus), a genome-scale metabolic model of Lacticaseibacillus rhamnosus. It holds 106 reactions.

Boundary reactions, extracellular, both ways: H+; L-methionine R-oxide; Pb; Glycine; L-alanylglycine; ala-L-Thr-L; ala-L-glu-L; Salicin; Cd2+; GLUM; D-Fructose; Glycerol-3-phosphate; H2O; Cu2+; D-Mannitol; Cys-Gly; GLCN; NH3; hexanesulfonate; Fe2+; Maltose; Glycerol; Gly-Met; Phosphate; L-Methionine; Choline sulfate; Zn2+; Choline; ala-L-asp-L; Sucrose; Melibiose; ethanesulfonate; Dulcose; Taurine; Gly-Phe; D-Serine; L-Serine; Xylose; D-Methionine; N-Acetyl-D-glucosamine; Butyro-betaine; Gly-Cys; Ursin; LACT; XAN; Gly-Gln; Riboflavin; Amylotriose; Sorbitol; D-Alanine; Mg; D-Mannose; Thyminose; Isethionate; butanesulfonate; L-Lysine; BET; Gly-Tyr; fe3; Na+; Mn2+; Co2+; ARSENOBETAINE; L-Methionine S-oxide; Hg2+; Ala-Leu; L-Cysteate; gly-asp-L; D-Glucose; MOPS; TRHL; D-Ribose; crotonobetaine; Sulfoacetate; gly-pro-L; Maltohexaose; Gly-Leu; O2; gly-glu-L; methanesulfonate; Ala-Gln; Uracil; L-Glutamine; met-L-ala-L; gly-asn-L; K+; Ala-His; Thiamin; CELB; L-Inositol; CO2; Ca2+; Folate; L-Isoleucine; L-Tryptophan; PAN; Spermidine; Sulfate; ocdca; Nicotinamide ribonucleotide; L-Arginine; Cl-; Menaquinone 7; L-Valine; Heme.
Boundary reactions, cytosol, both ways: Biomass.